# Biosynthesis of nucleotide sugars - Rhodovastum atsumiense
KEGG pathway rap01250
Organism: Rhodovastum atsumiense (Prokaryotes > Bacteria > Alphaproteobacteria > Rhodovastum)
Genes are placed on KEGG's reference pathway by orthology. The organism may not use every step.
Class: Pathway map

[UDP-MurNAc biosynthesis, Fru-6P => UDP-MurNAc (module M00995, complete in this genome)]
(1) D-Fructose 6-phosphate => D-Glucosamine 6-phosphate. L-Glutamine + D-Fructose 6-phosphate <=> L-Glutamate + D-Glucosamine 6-phosphate (R00768, EC 2.6.1.16). Catalysed by glutamine---fructose-6-phosphate transaminase (isomerizing): RHOA_0365, glmS (RHOA_0830).
(2) D-Glucosamine 6-phosphate => alpha-D-Glucosamine 1-phosphate. alpha-D-Glucosamine 1-phosphate <=> D-Glucosamine 6-phosphate (R02060, EC 5.4.2.10). Catalysed by phosphoglucosamine mutase: glmM (RHOA_5832).
(3) alpha-D-Glucosamine 1-phosphate => N-Acetyl-alpha-D-glucosamine 1-phosphate. Acetyl-CoA + alpha-D-Glucosamine 1-phosphate <=> CoA + N-Acetyl-alpha-D-glucosamine 1-phosphate (R05332, EC 2.3.1.157). Catalysed by bifunctional UDP-N-acetylglucosamine pyrophosphorylase / glucosamine-1-phosphate N-acetyltransferase: glmU (RHOA_0831).
(4) N-Acetyl-alpha-D-glucosamine 1-phosphate => UDP-N-acetyl-alpha-D-glucosamine. UTP + N-Acetyl-alpha-D-glucosamine 1-phosphate <=> Diphosphate + UDP-N-acetyl-alpha-D-glucosamine (R00416, EC 2.7.7.23). Catalysed by bifunctional UDP-N-acetylglucosamine pyrophosphorylase / glucosamine-1-phosphate N-acetyltransferase: glmU.
(5) UDP-N-acetyl-alpha-D-glucosamine => UDP-N-acetyl-3-(1-carboxyvinyl)-D-glucosamine. Phosphoenolpyruvate + UDP-N-acetyl-alpha-D-glucosamine <=> UDP-N-acetyl-3-(1-carboxyvinyl)-D-glucosamine + Orthophosphate (R00660, EC 2.5.1.7). Catalysed by UDP-N-acetylglucosamine 1-carboxyvinyltransferase: murA (RHOA_1091), murA (RHOA_3093).
(6) UDP-N-acetyl-3-(1-carboxyvinyl)-D-glucosamine => UDP-N-acetylmuramate. UDP-N-acetylmuramate + NAD+ <=> UDP-N-acetyl-3-(1-carboxyvinyl)-D-glucosamine + NADH + H+ (R03191, EC 1.3.1.98). Catalysed by UDP-N-acetylmuramate dehydrogenase: murB (RHOA_0891). Alternatively: UDP-N-acetylmuramate + NADP+ <=> UDP-N-acetyl-3-(1-carboxyvinyl)-D-glucosamine + NADPH + H+ (R03192, EC 1.3.1.98). Catalysed by UDP-N-acetylmuramate dehydrogenase: murB.

[dTDP-L-Rha biosynthesis, Glc-1P => dTDP-L-Rha (module M00793, complete in this genome)]
(1) D-Glucose 1-phosphate => dTDP-glucose. dTTP + D-Glucose 1-phosphate <=> Diphosphate + dTDP-glucose (R02328, EC 2.7.7.24). Catalysed by glucose-1-phosphate thymidylyltransferase: RHOA_0746, rffH (RHOA_2366).
(2) dTDP-glucose => dTDP-4-oxo-6-deoxy-D-glucose. dTDP-glucose <=> dTDP-4-oxo-6-deoxy-D-glucose + H2O (R06513, EC 4.2.1.46). Catalysed by dTDP-glucose 4,6-dehydratase: rffG (RHOA_2367).
(3) dTDP-4-oxo-6-deoxy-D-glucose <=> dTDP-4-dehydro-beta-L-rhamnose (R06514, EC 5.1.3.13). Catalysed by dTDP-4-dehydrorhamnose 3,5-epimerase: rmlC (RHOA_0172), rfbC (RHOA_2365), RHOA_4653.
(4) dTDP-4-dehydro-beta-L-rhamnose => dTDP-L-rhamnose. dTDP-L-rhamnose + NADP+ <=> dTDP-4-dehydro-beta-L-rhamnose + NADPH + H+ (R02777, EC 1.1.1.133). Catalysed by dTDP-4-dehydrorhamnose reductase: RHOA_2364.

[UDP-Glc biosynthesis, Glc => UDP-Glc (module M00549, complete in this genome)]
(1) alpha-D-Glucose => alpha-D-Glucose 6-phosphate. ATP + alpha-D-Glucose <=> ADP + alpha-D-Glucose 6-phosphate (R01786, EC 2.7.1.2). Catalysed by glucokinase: glk (RHOA_1531).
(2) alpha-D-Glucose 6-phosphate => D-Glucose 1-phosphate. D-Glucose 1-phosphate <=> alpha-D-Glucose 6-phosphate (R00959, EC 5.4.2.2). Catalysed by phosphoglucomutase: pgm (RHOA_2193).
(3) D-Glucose 1-phosphate => UDP-glucose. UTP + D-Glucose 1-phosphate <=> Diphosphate + UDP-glucose (R00289, EC 2.7.7.9). Catalysed by UTP--glucose-1-phosphate uridylyltransferase: celA (RHOA_5242).

[UDP-Xyl/L-Ara biosynthesis, UDP-Glc => UDP-Xyl => UDP-L-Ala (module M00997, complete in this genome)]
(1) UDP-glucose => UDP-glucuronate. UDP-glucose + H2O + 2 NAD+ <=> UDP-glucuronate + 2 NADH + 2 H+ (R00286, EC 1.1.1.22). Catalysed by UDPglucose 6-dehydrogenase: rkpK (RHOA_1585).
(2) UDP-glucuronate => UDP-D-xylose. UDP-glucuronate <=> UDP-D-xylose + CO2 (R01384, EC 4.1.1.35). Catalysed by UDP-glucuronate decarboxylase: RHOA_1586, RHOA_5289.
(3) UDP-D-xylose <=> UDP-L-arabinose. UDP-L-arabinose <=> UDP-D-xylose (R01473, EC 5.1.3.5). Catalysed by UDP-arabinose 4-epimerase: exoB (RHOA_5286).

[GDP-Man biosynthesis, Fru-6P => GDP-Man (module M01000, complete in this genome)]
(1) D-Fructose 6-phosphate <=> D-Mannose 6-phosphate. D-Mannose 6-phosphate <=> D-Fructose 6-phosphate (R00772, EC 5.3.1.8). Catalysed by mannose-1-phosphate guanylyltransferase / mannose-6-phosphate isomerase: cpsB (RHOA_5617).
(2) D-Mannose 6-phosphate <=> D-Mannose 1-phosphate (R01818, EC 5.4.2.8). Catalysed by phosphomannomutase: exoC (RHOA_5243).
(3) D-Mannose 1-phosphate => GDP-mannose. GTP + D-Mannose 1-phosphate <=> Diphosphate + GDP-mannose (R00885, EC 2.7.7.13). Catalysed by mannose-1-phosphate guanylyltransferase / mannose-6-phosphate isomerase: cpsB.

[GDP-D-Rha biosynthesis, GDP-Man => GDP-D-Rha (module M01018, complete in this genome)]
(1) GDP-mannose => GDP-4-dehydro-6-deoxy-D-mannose. GDP-mannose <=> GDP-4-dehydro-6-deoxy-D-mannose + H2O (R00888, EC 4.2.1.47). Catalysed by GDPmannose 4,6-dehydratase: gmd (RHOA_5433).
(2) GDP-4-dehydro-6-deoxy-D-mannose => GDP-6-deoxy-D-mannose. GDP-6-deoxy-D-mannose + NAD+ <=> GDP-4-dehydro-6-deoxy-D-mannose + NADH + H+ (R03397, EC 1.1.1.281). Catalysed by GDP-4-dehydro-6-deoxy-D-mannose reductase: RHOA_5432. Alternatively: GDP-6-deoxy-D-mannose + NADP+ <=> GDP-4-dehydro-6-deoxy-D-mannose + NADPH + H+ (R03399, EC 1.1.1.281). Catalysed by GDP-4-dehydro-6-deoxy-D-mannose reductase: RHOA_5432.

[UDP-Galf biosynthesis, UDP-Glc => UDP-Galf (module M01004, complete in this genome)]
(1) UDP-glucose <=> UDP-alpha-D-galactose (R00291, EC 5.1.3.2). Catalysed by UDP-glucose 4-epimerase: galE (RHOA_1868).
(2) UDP-alpha-D-galactose <=> UDP-alpha-D-galactofuranose (R00505, EC 5.4.99.9). Catalysed by UDP-galactopyranose mutase: glf (RHOA_1937), RHOA_5285.

[ADP-LDmanHep biosynthesis, sedoheptulose-7P => ADP-LDmanHep (module M00064, partly present)]
(1) Sedoheptulose 7-phosphate <=> D-glycero-beta-D-manno-Heptose 7-phosphate (R05645, EC 5.3.1.28). Catalysed by D-sedoheptulose 7-phosphate isomerase: gmhA (RHOA_5632).
(2) D-glycero-beta-D-manno-Heptose 7-phosphate => D-glycero-beta-D-manno-Heptose 1,7-bisphosphate. ATP + D-glycero-beta-D-manno-Heptose 7-phosphate <=> ADP + D-glycero-beta-D-manno-Heptose 1,7-bisphosphate (R05646, EC 2.7.1.167). Catalysed by D-beta-D-heptose 7-phosphate kinase / D-beta-D-heptose 1-phosphate adenosyltransferase: hldE (RHOA_2616), hldE (RHOA_3110).
(3) D-glycero-beta-D-manno-Heptose 1,7-bisphosphate => D-glycero-beta-D-manno-Heptose 1-phosphate. Reaction R05647. No gene is listed for this step.
(4) D-glycero-beta-D-manno-Heptose 1-phosphate => ADP-D-glycero-beta-D-manno-heptose. ATP + D-glycero-beta-D-manno-Heptose 1-phosphate <=> Diphosphate + ADP-D-glycero-beta-D-manno-heptose (R05644, EC 2.7.7.70). Catalysed by D-beta-D-heptose 7-phosphate kinase / D-beta-D-heptose 1-phosphate adenosyltransferase: hldE.
(5) ADP-D-glycero-beta-D-manno-heptose <=> ADP-L-glycero-beta-D-manno-heptose (R05176, EC 5.1.3.20). Catalysed by ADP-L-glycero-D-manno-heptose 6-epimerase: hldD (RHOA_3104).

[CMP-KDO biosynthesis, ribulose-5P => CMP-KDO (module M00063, partly present)]
(1) D-Ribulose 5-phosphate => D-Arabinose 5-phosphate. D-Arabinose 5-phosphate <=> D-Ribulose 5-phosphate (R01530, EC 5.3.1.13). Catalysed by arabinose-5-phosphate isomerase: kdsD (RHOA_5981).
(2) D-Arabinose 5-phosphate => 3-Deoxy-D-manno-octulosonate 8-phosphate. 3-Deoxy-D-manno-octulosonate 8-phosphate + Orthophosphate <=> Phosphoenolpyruvate + D-Arabinose 5-phosphate + H2O (R03254, EC 2.5.1.55). Catalysed by 2-dehydro-3-deoxyphosphooctonate aldolase (KDO 8-P synthase): kdsA (RHOA_1193).
(3) 3-Deoxy-D-manno-octulosonate 8-phosphate => 3-Deoxy-D-manno-octulosonate. Reaction R03350. No gene is listed for this step.
(4) 3-Deoxy-D-manno-octulosonate => CMP-3-deoxy-D-manno-octulosonate. CTP + 3-Deoxy-D-manno-octulosonate <=> Diphosphate + CMP-3-deoxy-D-manno-octulosonate (R03351, EC 2.7.7.38). Catalysed by 3-deoxy-manno-octulosonate cytidylyltransferase (CMP-KDO synthetase): kdsB (RHOA_1709).

[UDP-MurNAc biosynthesis, anhMurNAc => UDP-MurNAc (module M00996, partly present)]
(1) 1,6-Anhydro-N-acetyl-beta-muramate => N-Acetylmuramic acid 6-phosphate. ATP + 1,6-Anhydro-N-acetyl-beta-muramate + H2O <=> ADP + N-Acetylmuramic acid 6-phosphate (R12755, EC 2.7.1.170). Catalysed by anhydro-N-acetylmuramic acid kinase: anmK (RHOA_2883).
(2) N-Acetylmuramic acid 6-phosphate => N-Acetylmuramate. Reaction R11785. No gene is listed for this step.
(3) N-Acetylmuramate => N-Acetylmuramic acid alpha-1-phosphate. Reaction R11024. No gene is listed for this step.
(4) N-Acetylmuramic acid alpha-1-phosphate => UDP-N-acetylmuramate. N-Acetylmuramic acid alpha-1-phosphate + UTP <=> UDP-N-acetylmuramate + Diphosphate (R11025, EC 2.7.7.99). Catalysed by N-acetyl-alpha-D-muramate 1-phosphate uridylyltransferase: murU (RHOA_2906).

[Further reactions]
D-Glucose 1-phosphate => CDP-glucose. CTP + D-Glucose 1-phosphate <=> Diphosphate + CDP-glucose (R00956, EC 2.7.7.33). Catalysed by glucose-1-phosphate cytidylyltransferase: rfbF (RHOA_0169).
CDP-3,6-dideoxy-D-glucose <=> CDP-3,6-dideoxy-D-mannose (R04266, EC 5.1.3.10). Catalysed by CDP-paratose 2-epimerase: RHOA_5752.
UDP-2-acetamido-2-deoxy-alpha-D-ribo-hex-3-uluronate => UDP-2-acetamido-3-amino-2,3-dideoxy-alpha-D-glucuronate. UDP-2-acetamido-2-deoxy-alpha-D-ribo-hex-3-uluronate + L-Glutamate <=> UDP-2-acetamido-3-amino-2,3-dideoxy-alpha-D-glucuronate + 2-Oxoglutarate (R10141, EC 2.6.1.98). Catalysed by UDP-2-acetamido-2-deoxy-ribo-hexuluronate aminotransferase: wbpE (RHOA_0976).
Sedoheptulose 7-phosphate <=> D-glycero-alpha-D-manno-Heptose 7-phosphate (R09769, EC 5.3.1.28). Catalysed by D-sedoheptulose 7-phosphate isomerase: gmhA.
UDP-glucuronate <=> UDP-D-galacturonate (R01385, EC 5.1.3.6). Catalysed by UDP-glucuronate 4-epimerase: RHOA_1377.
UDP-N-acetyl-alpha-D-glucosamine <=> UDP-N-acetyl-D-mannosamine (R00420, EC 5.1.3.14). Catalysed by UDP-N-acetylglucosamine 2-epimerase (non-hydrolysing): epsC (RHOA_2448).
D-Glucose 1-phosphate => ADP-glucose. ATP + D-Glucose 1-phosphate <=> Diphosphate + ADP-glucose (R00948, EC 2.7.7.27). Catalysed by glucose-1-phosphate adenylyltransferase: glgC (RHOA_1734).
GDP-mannose => GDP-D-mannuronate. GDP-mannose + H2O + 2 NAD+ <=> GDP-D-mannuronate + 2 NADH + 2 H+ (R00880, EC 1.1.1.132). Catalysed by GDP-mannose 6-dehydrogenase: algD (RHOA_PB0089).
dTDP-6-deoxy-beta-L-talose <=> dTDP-L-rhamnose (R10279, EC 5.1.3.25). Catalysed by dTDP-L-rhamnose 4-epimerase: RHOA_5753.
alpha-D-Glucose 6-phosphate <=> D-Fructose 6-phosphate (R13199, EC 5.3.1.9). Catalysed by glucose-6-phosphate isomerase: pgi (RHOA_2586).
UDP-L-arabinose <=> UDP-L-arabinofuranose (R09009, EC 5.4.99.9). Catalysed by UDP-galactopyranose mutase: glf, RHOA_5285.
D-Fructose => D-Fructose 6-phosphate. ATP + D-Fructose <=> ADP + D-Fructose 6-phosphate (R00760, EC 2.7.1.4). Catalysed by fructokinase: RHOA_0366, scrK (RHOA_0583), mak (RHOA_1675).

[Modules complete in this genome]
UDP-Glc biosynthesis, Glc => UDP-Glc (M00549)
dTDP-L-Rha biosynthesis, Glc-1P => dTDP-L-Rha (M00793)
UDP-GlcNAc biosynthesis, prokaryotes, Fru-6P => UDP-GlcNAc (M00909)
UDP-MurNAc biosynthesis, Fru-6P => UDP-MurNAc (M00995)
UDP-Xyl/L-Ara biosynthesis, UDP-Glc => UDP-Xyl => UDP-L-Ala (M00997)
UDP-GlcA/GalA biosynthesis, UDP-Glc => UDP-GlcA => UDP-GalA (M00999)
UDP-Galf biosynthesis, UDP-Glc => UDP-Galf (M01004)
GDP-Man biosynthesis, Fru-6P => GDP-Man (M01000)
GDP-D-Rha biosynthesis, GDP-Man => GDP-D-Rha (M01018)
